# Cardiolipin Biosynthesis CL(12:0/12:0/14:0/i-16:0) (SMP0263397)

Organism: Mus musculus
Category: Metabolite Pathway / Metabolic

## Description
Cardiolipin (CL) is an important component of the inner mitochondrial membrane where it constitutes about 20% of the total lipid composition. It is essential for the optimal function of numerous enzymes that are involved in mitochondrial energy metabolism (Wikipedia). Cardiolipin biosynthesis occurs mainly in the mitochondria, but there also exists an alternative synthesis route for CDP-diacylglycerol that takes place in the endoplasmic reticulum. This second route may supplement this pathway. All membrane-localized enzymes are coloured dark green in the image. First, dihydroxyacetone phosphate (or glycerone phosphate) from glycolysis is used by the cytosolic enzyme glycerol-3-phosphate dehydrogenase [NAD(+)] to synthesize sn-glycerol 3-phosphate. Second, the mitochondrial outer membrane enzyme glycerol-3-phosphate acyltransferase esterifies an acyl-group to the sn-1 position of sn-glycerol 3-phosphate to form 1-acyl-sn-glycerol 3-phosphate (lysophosphatidic acid or LPA). Third, the enzyme 1-acyl-sn-glycerol-3-phosphate acyltransferase converts LPA into phosphatidic acid (PA or 1,2-diacyl-sn-glycerol 3-phosphate) by esterifying an acyl-group to the sn-2 position of the glycerol backbone. PA is then transferred to the inner mitochondrial membrane to continue cardiolipin synthesis. Fourth, magnesium-dependent phosphatidate cytidylyltransferase catalyzes the conversion of PA into CDP-diacylglycerol. Fifth, CDP-diacylglycerol--glycerol-3-phosphate 3-phosphatidyltransferase synthesizes phosphatidylglycerophosphate (PGP). Sixth, phosphatidylglycerophosphatase and protein-tyrosine phosphatase dephosphorylates PGP to form phosphatidylglycerol (PG). Last, cardiolipin synthase catalyzes the synthesis of cardiolipin by transferring a phosphatidyl group from a second CDP-diacylglycerol to PG. It requires a divalent metal cation cofactor.

## References
PMID 3027100, PMID 3755721, PMID 3015943, PMID 1721057, PMID 16682971, PMID 16141072